Organism: Mus musculus
Category: Metabolic

Description:
A triglyceride (TG, triacylglycerol, TAG, or triacylglyceride) is an ester derived from glycerol and three fatty acids. Triglycerides are the main constituents of body fat in humans and other animals, as well as vegetable fat. They are also present in the blood to enable the bidirectional transference of adipose fat and blood glucose from the liver, and are a major component of human skin oils (Wikipedia). De novo biosynthesis of triglycerides is also known as the phosphatidic acid pathway, and it is mainly associated with the liver and adipose tissue. All membrane-localized enzymes are coloured dark green in the image. First, dihydroxyacetone phosphate (or glycerone phosphate) from glycolysis is used by the cytosolic enzyme glycerol-3-phosphate dehydrogenase [NAD(+)] to synthesize sn-glycerol 3-phosphate. Second, the mitochondrial outer membrane enzyme glycerol-3-phosphate acyltransferase esterifies an acyl-group to the sn-1 position of sn-glycerol 3-phosphate to form 1-acyl-sn-glycerol 3-phosphate (lysophosphatidic acid or LPA). The next three steps are localized to the endoplasmic reticulum membrane. The enzyme 1-acyl-sn-glycerol-3-phosphate acyltransferase converts LPA into phosphatidic acid (1,2-diacyl-sn-glycerol 3-phosphate) by esterifying an acyl-group to the sn-2 position of the glycerol backbone. Next, magnesium-dependent phosphatidate phosphatase catalyzes the conversion of phosphatidic acid into diacylglycerol. Last, the enzyme diacylglycerol O-acyltransferase synthesizes triacylglycerol from diacylglycerol and a fatty acyl-CoA.

Reactions and transport:
1. NADH + Dihydroxyacetone phosphate + Hydrogen Ion => NAD + Glycerol 3-phosphate; catalysed by Glycerol-3-phosphate dehydrogenase [NAD(+)], cytoplasmic (Gpd1)
2. Stearoyl-CoA + Glycerol 3-phosphate => Coenzyme A + LPA(18:0/0:0); catalysed by Glycerol-3-phosphate acyltransferase 1, mitochondrial (Gpam)
3. Transport: LPA(18:0/0:0) [Mitochondrial Outer Membrane] => LPA(18:0/0:0) [Endoplasmic Reticulum Membrane]
4. LPA(18:0/0:0) + Stearidonoyl-CoA => Coenzyme A + PA(18:0/18:4(6Z,9Z,12Z,15Z)); catalysed by 1-acyl-sn-glycerol-3-phosphate acyltransferase beta (Agpat2)
5. Water + PA(18:0/18:4(6Z,9Z,12Z,15Z)) => DG(18:0/18:4(6Z,9Z,12Z,15Z)/0:0) + Phosphate; catalysed by Phosphatidate phosphatase LPIN1 (Lpin1)
6. Nervonoyl-CoA + DG(18:0/18:4(6Z,9Z,12Z,15Z)/0:0) => Coenzyme A + TG(18:0/18:4(6Z,9Z,12Z,15Z)/24:1(15Z)); catalysed by Diacylglycerol O-acyltransferase 1 (Dgat1)

Linked pathways:
Glycolysis via Dihydroxyacetone phosphate

Proteins:
Diacylglycerol O-acyltransferase 1 (Dgat1, Q9Z2A7); Glycerol-3-phosphate acyltransferase 1, mitochondrial (Gpam, Q61586); Phosphatidate phosphatase LPIN1 (Lpin1, Q91ZP3); 1-acyl-sn-glycerol-3-phosphate acyltransferase beta (Agpat2, Q8K3K7); Glycerol-3-phosphate dehydrogenase [NAD(+)], cytoplasmic (Gpd1, P13707)

Metabolites:
Coenzyme A; DG(18:0/18:4(6Z,9Z,12Z,15Z)/0:0); Dihydroxyacetone phosphate; Glycerol 3-phosphate; Hydrogen Ion; LPA(18:0/0:0); NAD; NADH; Nervonoyl-CoA; PA(18:0/18:4(6Z,9Z,12Z,15Z)); Phosphate; Stearidonoyl-CoA; Stearoyl-CoA; TG(18:0/18:4(6Z,9Z,12Z,15Z)/24:1(15Z)); Water

Pathway: De Novo Triacylglycerol Biosynthesis TG(18:0/18:4(6Z,9Z,12Z,15Z)/24:1(15Z)) (SMP0065943, PW066953)